One subsystem of ASYNPD (opencobra/COBRA.papers), a genome-scale metabolic model of Homo sapiens: 12 reactions and 23 genes.

reaction | equation | compartment | EC | gene rule | PMID
Glutathione Peroxidase, Extracellular | 2 Reduced Glutathione + Hydrogen Peroxide => 2 Water + Glutathione Disulfide (Oxidized Glutathione) | extracellular space | 1.11.1.9 | GPX3 or GPX6 or GPX7 or GPX2 or GPX1 | 3619451
Glutathione Peroxidase, Mitochondria | Hydrogen Peroxide + 2 Reduced Glutathione => 2 Water + Glutathione Disulfide (Oxidized Glutathione) | mitochondrion | 1.11.1.9 | PRDX3 or PRDX3 or GPX4 or GPX1 | 12427732
Glutathione:NAD+ Oxidoreductase | Nicotinamide Adenine Dinucleotide + 2 Reduced Glutathione <=> Proton + Nicotinamide Adenine Dinucleotide - Reduced + Glutathione Disulfide (Oxidized Glutathione) | mitochondrion | 1.8.1.7 | GSR | 10781871, 12821209, 237878, 31912, 4380255, 8981046, 9621574
Gamma-Glutamyltranspeptidase | Water + Reduced Glutathione <=> L-Cysteinylglycine + L-Glutamate | extracellular space | 3.4.11.4 | (GGT5 or GGT1 or GGTLC1 or GGT2P or LOC102724197 or GGT7 or GGT6) or ((GGT5 or GGT1 or GGTLC1 or GGT2P or LOC102724197 or GGT7 or GGT6) and GGTLC2) | 1968061, 3511062
Gamma-Glutamylcyclotransferase | 5-L-Glutamyl-L-Alanine [extracellular space] => L-Alanine [cytosol] + 5-Oxoprolinate [cytosol] | several | 2.3.2.4 | GGCT | 2570694
G-Glutamyltransferase, Extracellular | L-Alanine [cytosol] + Reduced Glutathione [cytosol] => L-Cysteinylglycine [extracellular space] + 5-L-Glutamyl-L-Alanine [extracellular space] | several | 2.3.2.2 | GGT3P or GGT1 or GGT1 or GGT1 | 15469854
Gamma-Glutamylcysteine Synthetase | Adenosine Triphosphate + L-Glutamate + L-Cysteine => Proton + Adenosine Diphosphate + Orthophosphate + Gamma-L-Glutamyl-L-Cysteine | cytosol | 6.3.2.2 | GCLC and GCLM | -
Glutathione Synthetase | Adenosine Triphosphate + Glycine + Gamma-L-Glutamyl-L-Cysteine => Proton + Adenosine Diphosphate + Orthophosphate + Reduced Glutathione | cytosol | 6.3.2.3 | GSS | -
Glutathione Peroxidase | Hydrogen Peroxide + 2 Reduced Glutathione => 2 Water + Glutathione Disulfide (Oxidized Glutathione) | cytosol | 1.11.1.9 | PRDX2 or PRDX1 or GPX2 or GPX1 or PRDX1 or GPX1 or PRDX1 or PRDX2 or GPX4 or PRDX2 | 15802613, 17015272, 17015273
Glutathione:NAD+ Oxidoreductase | Nicotinamide Adenine Dinucleotide + 2 Reduced Glutathione <=> Proton + Nicotinamide Adenine Dinucleotide - Reduced + Glutathione Disulfide (Oxidized Glutathione) | cytosol | 1.8.1.7 | GSR | 10781871, 12821209, 237878, 31912, 4380255, 8981046, 9621574
Gamma-Glutamyltranspeptidase | Water + Reduced Glutathione <=> L-Glutamate + L-Cysteinylglycine | cytosol | 3.4.11.4 | (GGT5 or GGT1 or GGTLC1 or GGT2P or LOC102724197 or GGT7 or GGT6) or ((GGT5 or GGT1 or GGTLC1 or GGT2P or LOC102724197 or GGT7 or GGT6) and GGTLC2) | 1968061, 3511062
(5-L-Glutamyl)-L-Amino-Acid 5-Glutamyltransferase (Cyclizing) | Gamma-L-Glutamyl-L-Cysteine => L-Cysteine + 5-Oxoprolinate | cytosol | 2.3.2.4 | GGCT | 6137189

Subsystem: Glutathione metabolism